Reactions with no subsystem in Enterococcus faecalis Merz204
Subsystem of AGORA2 Enterococcus faecalis Merz204, a genome-scale metabolic model of Enterococcus faecalis Merz204, version 2.01. It holds 11 reactions and 10 genes.

1. ATP synthase (four protons for one ATP), EC 3.6.3.14
   ADP [cytosol] + 4 H+ [extracellular space] + phosphate [cytosol] → ATP [cytosol] + H2O [cytosol] + 3 H+ [cytosol]
   Genes: WU7_RS14385 and unknown genes and WU7_RS14390 and WU7_RS14380 and WU7_RS14375 and unknown gene and WU7_RS14395 and unknown gene
   MetaNetX MNXR81785

2. cytochrome oxidase bd (ubiquinol-8: 2 protons), EC 1.10.3.14
   2 H+ [cytosol] + 0.5 O2 [cytosol] + Ubiquinol-8 [cytosol] → H2O [cytosol] + 2 H+ [extracellular space] + Ubiquinone-8 [cytosol]
   Genes: 1169249.3.1839_19.peg or 1169249.3.1840.peg
   MetaNetX MNXR55178

3. frdo, EC 1.18.1.2
   Reduced ferredoxin + NADP+ → Oxidized ferredoxin + H+ + NADPH  (cytosol)

4. hydrogenase (ubiquinone-8: 2 protons), EC 1.12.99.6
   Hydrogen [cytosol] + 2 H+ [cytosol] + Ubiquinone-8 [cytosol] → 2 H+ [extracellular space] + Ubiquinol-8 [cytosol]
   Genes: WU7_RS12770 and unknown genes
   MetaNetX MNXR69266

5. NADH dehydrogenase (ubiquinone-8 ), EC 1.6.5.3
   H+ + NADH + Ubiquinone-8 → NAD+ + Ubiquinol-8  (cytosol)
   Genes: WU7_RS12740 or WU7_RS05310
   MetaNetX MNXR83430

6. cytochrome oxidase bd (menaquinol-8: 2 protons), EC 1.10.3.12
   2 H+ [cytosol] + Menaquinol 8 [cytosol] + 0.5 O2 [cytosol] → H2O [cytosol] + 2 H+ [extracellular space] + Menaquinone 8 [cytosol]
   Genes: 1169249.3.1839_19.peg or 1169249.3.1840.peg
   MetaNetX MNXR68616

7. NADH dehydrogenase (menaquinone-8 & 0 protons), EC 1.6.5.3
   H+ + Menaquinone 8 + NADH → Menaquinol 8 + NAD+  (cytosol)
   Genes: WU7_RS05310 or WU7_RS12740
   MetaNetX MNXR83428

8. Trimethylamine N-oxide reductase (menaquinol 8), EC 1.6.6.9
   H+ + Menaquinol 8 + Trimethylamine N-oxide → H2O + Menaquinone 8 + trimethylamine  (cytosol)
   MetaNetX MNXR26708

9. bio1
   0.0079397 10-Formyltetrahydrofolate + 0.0079397 2-Demethylmenaquinone 8 + 0.0079397 5-Methyltetrahydrofolate + 0.0079397 acyl carrier protein + 0.0018061 Peptidoglycan polymer (n subunits) + 0.0079397 Adenosylcobalamin + 0.0018061 Anteisoheptadecanoyllipoteichoic acid (n=24), linked, unsubstituted + 0.0018061 Anteisoheptadecanoyllipoteichoic acid (n=24), linked, N-acetyl-D-glucosamine + 0.0018061 Anteisoheptadecanoyllipoteichoic acid (n=24), linked, D-alanine substituted + 0.0018061 Anteisoheptadecanoyllipoteichoic acid (n=24), linked, glucose substituted + 0.26756 L-alanine + 0.0079397 S-Adenosyl-L-methionine + 0.1934 L-arginine + 0.14833 L-asparagine + 0.14833 L-aspartate + 41.2914 ATP + 0.0079397 calcium(2+) + 0.0079397 Chloride + 0.0085871 cardiolipin (tetraoctadecanoyl, n-C18:0) + 0.0085871 cardiolipin (14-methyl-hexadecanoyl, anteiso-C17) + 0.0085871 cardiolipin (15-methyl-hexadecanoyl, iso-C17) + 0.0079397 CoA + 0.0079397 Co2+ + 0.026124 CTP + 0.0079397 Cu2+ + 0.056954 L-cysteine + 0.016771 dATP + 0.010106 dCTP + 0.010106 dGTP + DNA replication + 0.016771 dTTP + 0.0079397 FAD + 0.0079397 Fe2+ + 0.0079397 Fe3+ + 0.261 L-glutamine + 0.261 L-glutamate + 0.40933 Glycine + 0.0018061 glycerol teichoic acid (n=45), linked, unsubstituted + 0.0018061 glycerol teichoic acid (n=45), linked, D-ala substituted + 0.0018061 glycerol teichoic acid (n=45), linked, glucose substituted + 0.0079397 Reduced glutathione + 0.042403 GTP + 41.257 H+ + 0.081948 L-histidine + 0.0018061 Isoheptadecanoyllipoteichoic acid (n=24), linked, unsubstituted + 0.0018061 Isoheptadecanoyllipoteichoic acid (n=24), linked, N-acetyl-D-glucosamine + 0.0018061 Isoheptadecanoyllipoteichoic acid (n=24), linked, D-alanine substituted + 0.0018061 Isoheptadecanoyllipoteichoic acid (n=24), linked, glucose substituted + 0.27043 L-isoleucine + 0.0079397 potassium + 0.34746 L-leucine + 0.3237 L-lysine + 0.1135 L-methionine + 0.0079397 magnesium + 0.0079397 Mn2+ + 0.0079397 Menaquinone 8 + 0.0079397 NAD+ + 0.0079397 NADP+ + 0.0085871 phosphatidylethanolamine (dioctadecanoyl, n-C18:0) + 0.0085871 Phosphatidylethanolamine (14-methyl-hexadecanoyl, anteiso-C17) + 0.0085871 Phosphatidylethanolamine (15-methyl-hexadecanoyl, iso-C17) + 0.0085871 Phosphatidylglycerol (dioctadecanoyl, n-C18:0) + 0.0085871 Phosphatidylglycerol (14-methyl-hexadecanoyl, anteiso-C17) + 0.0085871 Phosphatidylglycerol (15-methyl-hexadecanoyl, iso-C17) + 0.17619 L-phenylalanine + 0.0079397 Protoheme + 0.16103 L-proline + Protein biosynthesis + 0.0079397 Putrescine + 0.0079397 Pyridoxal 5-phosphate + 0.0079397 Ubiquinone-8 + 0.0079397 Riboflavin + RNA transcription + 0.21675 L-serine + 0.0079397 Siroheme + 0.0079397 sulfate + 0.0079397 Spermidine + 0.0018061 Stearoyllipoteichoic acid (n=24), linked, unsubstituted + 0.0018061 Stearoyllipoteichoic acid (n=24), linked, N-acetyl-D-glucosamine + 0.0018061 Stearoyllipoteichoic acid (n=24), linked, D-alanine substituted + 0.0018061 Stearoyllipoteichoic acid (n=24), linked, glucose substituted + 0.0018061 minor teichoic acid (acetylgalactosamine glucose phosphate, n=30) + 0.0079397 5,6,7,8-Tetrahydrofolate + 0.0079397 Thiamine diphosphate + 0.18684 L-threonine + 0.054496 L-tryptophan + 0.11104 L-tyrosine + 0.0018061 Undecaprenyl diphosphate + 0.028225 UTP + 0.30772 L-valine + 0.0079397 Zinc → 0.0072242 Peptidoglycan polymer (n-1 subunits) + 41.257 ADP + 0.0079397 apoprotein + Produced biomass + 0.0079397 Cobinamide + 0.0079397 5,6-Dimethylbenzimidazole + 45.354 H2O + 41.2491 phosphate + 0.1849 Diphosphate  (cytosol)

10. NADH dehydrogenase (demethylmenaquinone-8 & 0 protons), EC 1.6.5.3
   2-Demethylmenaquinone 8 + H+ + NADH → 2-Demethylmenaquinol 8 + NAD+  (cytosol)
   Genes: WU7_RS12740 or WU7_RS05310
   MetaNetX MNXR26765

11. Trimethylamine N-oxide reductase (demethylmenaquinol 8), EC 1.6.6.9
   2-Demethylmenaquinol 8 + H+ + Trimethylamine N-oxide → 2-Demethylmenaquinone 8 + H2O + trimethylamine  (cytosol)
   MetaNetX MNXR26771

Genes: WU7_RS14385, WU7_RS14390, WU7_RS14380, WU7_RS14375, WU7_RS14395, 1169249.3.1839_19.peg, 1169249.3.1840.peg, WU7_RS12770, WU7_RS05310, WU7_RS12740